2'-deoxy-alpha-D-ribose 1-phosphate degradation in an organism or community that the file does not name
Subsystem of MAGs_co_1366 (ParkinsonLab/ChickenGIT_modeling), a genome-scale metabolic model of an organism or community that the file does not name. It holds 5 reactions and 4 genes.

1. acetaldehyde:NAD+ oxidoreductase (CoA-acetylating), EC 1.2.1.10
   NAD + CoA + Acetaldehyde <=> H+ + NADH + Acetyl-CoA  (cytosol)
   Genes: MAGs_co_1366_fna122_2921_366
   KEGG R00228; MetaNetX MNXR95210

2. D-Ribose 1,5-phosphomutase, EC 5.4.2.2, 2.7.5.1
   Ribose 1-phosphate <=> ribose-5-phosphate  (cytosol)
   Genes: MAGs_co_1366_fna28_7906_6290 or MAGs_co_1366_fna36_9782_10969
   MetaNetX MNXR106810

3. butanal:NAD+ oxidoreductase (CoA-acylating), EC 1.2.1.57
   NAD + CoA + Butanal <=> H+ + NADH + Butyryl-CoA  (cytosol)
   Genes: MAGs_co_1366_fna122_2939_375
   KEGG R01172; MetaNetX MNXR96320

4. 2-Deoxy-D-ribose 1-phosphate 1,5-phosphomutase, EC 5.4.2.7, 2.7.5.6
   deoxyribose-1-phosphate <=> deoxyribose-5-phosphate  (cytosol)
   Genes: MAGs_co_1366_fna36_9782_10969
   KEGG R02749; MetaNetX MNXR103116

5. D-Ribose 1,5-phosphomutase, EC 5.4.2.2, 2.7.5.1
   Ribose 1-phosphate <=> alpha-D-Ribose 5-phosphate  (cytosol)
   Genes: MAGs_co_1366_fna28_7906_6290 or MAGs_co_1366_fna36_9782_10969

Genes: MAGs_co_1366_fna122_2921_366, MAGs_co_1366_fna28_7906_6290, MAGs_co_1366_fna36_9782_10969, MAGs_co_1366_fna122_2939_375